Amino sugar and nucleotide sugar metabolism in Limosilactobacillus fermentum
Subsystem of 1613.511 (emmamglass/ProbioticsAndWomensHealth), a genome-scale metabolic model of Limosilactobacillus fermentum. It holds 13 reactions and 14 genes.
The model file names no subsystems; reactions are grouped by the subsystem or pathway that their identifiers have in BiGG, VMH, KEGG or MetaCyc, so a group may be only a fragment of its pathway.
Identifiers like lff:LBFF_0420 are KEGG genes, often of other species, which seem to stand in for this genome's matching genes.

1. Phosphoglucosamine Mutase, EC 5.4.2.10
   D-Glucosamine phosphate ⇌ D-Glucosamine1-phosphate  (cytosol)
   Genes: lff:LBFF_0420

2. Glucosamine-1-Phosphate N-Acetyltransferase, EC 2.3.1.157
   D-Glucosamine1-phosphate + Acetyl-CoA → CoA + H+ + N-Acetyl-D-glucosamine1-phosphate  (cytosol)
   Genes: lfe:LAF_0195

3. Udp-N-Acetylglucosamine Diphosphorylase, EC 2.7.7.23
   N-Acetyl-D-glucosamine1-phosphate + UTP ⇌ PPi + UDP-N-acetylglucosamine  (cytosol)
   Genes: lfe:LAF_0195

4. Phosphoenolpyruvate:Udp-N-Acetyl-D-Glucosamine 1-Carboxyvinyl-Transferase, EC 2.5.1.7
   UDP-N-acetylglucosamine + Phosphoenolpyruvate → UDP-N-acetylglucosamine enolpyruvate + Phosphate  (cytosol)
   Genes: lfe:LAF_0203 or lfe:LAF_0444

5. UDP-N-acetylmuramate:NADP+ oxidoreductase, EC 1.1.1.158, 1.3.1.98
   UDP-MurNAc + NADP ⇌ NADPH + H+ + UDP-N-acetylglucosamine enolpyruvate  (cytosol)
   Genes: lfr:LC40_0264

6. UDP-N-acetylmuramate:NADP+ oxidoreductase, EC 1.1.1.158, 1.3.1.98
   UDP-MurNAc + NAD ⇌ NADH + H+ + UDP-N-acetylglucosamine enolpyruvate  (cytosol)
   Genes: lfr:LC40_0264

7. UDP-N-acetyl-D-glucosamine 2-epimerase, EC 5.1.3.14
   UDP-N-acetylglucosamine ⇌ UDP-N-acetyl-D-mannosamine  (cytosol)
   Genes: lor:AYI71_10355

8. chitobiose N-acetylglucosaminohydrolase, EC 3.2.1.52
   Chitobiose + H2O ⇌ 2 N-Acetyl-beta-D-glucosamine  (cytosol)
   Genes: lam:LA2_04095 or rmr:Rmar_0925 or gdj:Gdia_1396

9. Atp:N-Acetyl-D-Glucosamine 6-Phosphotransferase, EC 2.7.1.59
   ATP + N-Acetyl-beta-D-glucosamine ⇌ N-Acetyl-D-glucosamine 6-phosphate + ADP + H+  (cytosol)
   Genes: cgo:Corgl_1762

10. Protein-N(pai)-phosphohistidine:sugar N(pai)-phosphotransferase, EC 2.7.1.69
   N-Acetylmuramate + Protein N-pros-phosphohistidine ⇌ 2-acetamido-3-O-[(1R)-1-carboxylatoethyl]-2-deoxy-6-O-phosphonato-beta-D-glucopyranose + Protein histidine  (cytosol)
   Genes: apv:Apar_0904 or lcr:LCRIS_00609

11. Udp-4-Deoxy-4-Formamido-L-Arabinose:Undecaprenyl-Phosphate 4-Deoxy-4-Formamido-L-Arabinosyltransferase, EC 2.4.2.-, 2.7.8.30
   UDP-L-Ara4FN + H+ + Undecaprenylphosphate ⇌ Undecaprenyl phosphate alpha-L-Ara4FN + UDP  (cytosol)
   Genes: dao:Desac_2864

12. CDP-4-dehydro-3,6-dideoxy-D-glucose:NAD+ 3-oxydoreductase, EC 1.17.1.1
   CDP-4-dehydro-3,6-dideoxy-D-glucose + H2O + NAD ⇌ CDP-4-dehydro-6-deoxy-D-glucose + NADH + H+  (cytosol)
   Genes: lfe:LAF_1034

13. CDP-4-dehydro-3,6-dideoxy-D-glucose:NADP+ 3-oxydoreductase, EC 1.17.1.1
   H2O + NADP + CDP-4-dehydro-3,6-dideoxy-D-glucose ⇌ NADPH + H+ + CDP-4-dehydro-6-deoxy-D-glucose  (cytosol)
   Genes: lfe:LAF_1034